Blood group biosynthesis in Homo sapiens
Subsystem of blankName (QuantitativeBiology/ai-hackathon-humangem), a genome-scale metabolic model of Homo sapiens. It holds 49 reactions and 16 genes.

- LacCer pool + UDP-N-acetylglucosamine => H+ + lc3Cer + UDP in the Golgi apparatus. MAR08275 (EC 2.4.1.206), encoded by B3GNT5.
- lc3Cer + UDP-galactose => H+ + lc4Cer + UDP in the Golgi apparatus. MAR08276 (EC 2.4.1.-), encoded by B3GALT5.
- GDP-L-fucose + lc4Cer => GDP + H+ + type I H glycolipid in the Golgi apparatus. MAR08262 (EC 2.4.1.69), encoded by FUT1 or FUT2.
- type I H glycolipid + UDP-N-acetyl-D-galactosamine => H+ + type I A glycolipid + UDP in the Golgi apparatus. MAR08263, encoded by ABO.
- GDP-L-fucose + type I A glycolipid => fucacgalfucgalacglcgalgluside heparan sulfate + GDP + H+ in the Golgi apparatus. MAR08264 (EC 2.4.1.65), encoded by FUT5 or FUT6 or FUT3.
- type I H glycolipid + UDP-galactose => H+ + type I B glycolipid + UDP in the Golgi apparatus. MAR08267 (EC 2.4.1.40), encoded by ABO.
- GDP-L-fucose + type I B glycolipid => fucgalfucgalacglcgalgluside heparan sulfate + GDP + H+ in the Golgi apparatus. MAR08268 (EC 2.4.1.65), encoded by FUT5 or FUT6 or FUT3.
- GDP-L-fucose + type I H glycolipid => GDP + glycolipid + H+ in the Golgi apparatus. MAR08271 (EC 2.4.1.65), encoded by FUT5 or FUT6 or FUT3.
- GDP-L-fucose + type I H glycolipid => GDP + H+ + Leb Glycolipid in the Golgi apparatus. Fucosyltransferase 3 (Galactoside 3 (4)-L-Fucosyltransferase, Lewis Blood Group Included) 1 (EC 2.4.1.65), encoded by FUT3. PMID 12424536, 12493760, 1977660.
- CMP-N-acetylneuraminate + lc4Cer => acngalacglcgalgluside heparan sulfate + CMP + H+ in the Golgi apparatus. MAR08318 (EC 2.4.99.6), encoded by ST3GAL4 or ST3GAL3.
- acngalacglcgalgluside heparan sulfate + GDP-L-fucose => GDP + H+ + IV3Neu5Ac,III4Fuc-Lc4Cer in the Golgi apparatus. MAR08319, encoded by FUT3.
- lc3Cer + UDP-galactose => H+ + lactoneotetraosylceramide + UDP in the Golgi apparatus. MAR08277 (EC 2.4.1.-), encoded by B3GNT3.
- lactoneotetraosylceramide + UDP-N-acetylglucosamine => H+ + nLc5Cer + UDP in the Golgi apparatus. MAR08278 (EC 2.4.1.-), encoded by B3GNT2.
- nLc5Cer [Golgi apparatus] + UDP-galactose [Golgi apparatus] => H+ [Golgi apparatus] + nLc6Cer [cytosol] + UDP [Golgi apparatus]. MAR08279 (EC 2.4.1.-), encoded by B3GNT3.
- nLc5Cer + UDP-galactose => H+ + nLc6Cer + UDP in the Golgi apparatus. UDP-GlcNac:Betagal Beta-1, 3-N-Acetylglucosaminyltransferase 3, Golgi Apparatus, encoded by B3GNT3. PMID 10072769.
- GDP-L-fucose + nLc6Cer => GDP + H+ + VI2Fuc-nLc6 in the Golgi apparatus. MAR08291 (EC 2.4.1.69), encoded by FUT1 or FUT2.
- UDP-N-acetyl-D-galactosamine + VI2Fuc-nLc6 => acgalfucgalacglcgal14acglcgalgluside heparan sulfate + H+ + UDP in the Golgi apparatus. MAR08292 (EC 2.4.1.40), encoded by ABO.
- acgalfucgalacglcgal14acglcgalgluside heparan sulfate + UDP-galactose => galacgalfucgalacglcgal14acglcgalgluside heparan sulfate + H+ + UDP in the Golgi apparatus. MAR08293 (EC 2.4.1.-), encoded by B3GNT3.
- galacgalfucgalacglcgal14acglcgalgluside heparan sulfate + GDP-L-fucose => fucgalacgalfucgalacglcgal14acglcgalgluside heparan sulfate + GDP + H+ in the Golgi apparatus. MAR08294 (EC 2.4.1.69), encoded by FUT1 or FUT2.
- fucgalacgalfucgalacglcgal14acglcgalgluside heparan sulfate + UDP-N-acetyl-D-galactosamine => H+ + type IIIAb + UDP in the Golgi apparatus. MAR08295 (EC 2.4.1.40), encoded by ABO.
- UDP-galactose + VI2Fuc-nLc6 => galfucgalacglcgal14acglcgalgluside heparan sulfate + H+ + UDP in the Golgi apparatus. MAR08298 (EC 2.4.1.40), encoded by ABO.
- GDP-L-fucose + VI2Fuc-nLc6 => fucfucgalacglcgal14acglcgalgluside heparan sulfate + GDP + H+ in the Golgi apparatus. MAR08330 (EC 2.4.1.-), encoded by FUT9.
- fucfucgalacglcgal14acglcgalgluside heparan sulfate + GDP-L-fucose => fucfucfucgalacglcgal14acglcgalgluside heparan sulfate + GDP + H+ in the Golgi apparatus. MAR08331 (EC 2.4.1.-), encoded by FUT9.
- nLc6Cer + UDP-N-acetylglucosamine => H+ + nLc7Cer + UDP in the Golgi apparatus. MAR08305, encoded by B3GNT2.
- nLc7Cer + UDP-galactose => H+ + nLc8Cer + UDP in the Golgi apparatus. MAR08306 (EC 2.4.1.-), encoded by B3GNT3.
- GDP-L-fucose + nLc8Cer => fucgalacglc13galacglcgal14acglcgalgluside heparan sulfate + GDP + H+ in the Golgi apparatus. MAR08307 (EC 2.4.1.-), encoded by FUT9.
- fucgalacglc13galacglcgal14acglcgalgluside heparan sulfate + GDP-L-fucose => fucfucgalacglc13galacglcgal14acglcgalgluside heparan sulfate + GDP + H+ in the Golgi apparatus. MAR08308 (EC 2.4.1.-), encoded by FUT9.
- fucfucgalacglc13galacglcgal14acglcgalgluside heparan sulfate + GDP-L-fucose => fucfucfucgalacglc13galacglcgal14acglcgalgluside heparan sulfate + GDP + H+ in the Golgi apparatus. MAR08309 (EC 2.4.1.-), encoded by FUT9.
- nLc6Cer + UDP-N-acetylglucosamine => G00077 + H+ + UDP in the Golgi apparatus. MAR08316 (EC 2.4.1.150), encoded by GCNT2.
- G00077 [Golgi apparatus] + UDP-galactose [Golgi apparatus] => H+ [cytosol] + iso-nLc8Cer [cytosol] + UDP [Golgi apparatus]. MAR08317 (EC 2.4.1.-), encoded by B3GNT3.
- G00077 + UDP-galactose => H+ + UDP + I-Antigen in the Golgi apparatus. UDP-GlcNac:Betagal Beta-1, 3-N-Acetylglucosaminyltransferase 3, Golgi Apparatus, encoded by B3GNT3. PMID 10072769.
- 2 GDP-L-fucose + I-Antigen => fucfucgalacglcgalacglcgal14acglcgalgluside heparan sulfate + 2 GDP + 2 H+ in the Golgi apparatus. Galactoside 2-Alpha-L-Fucosyltransferase 1 (EC 2.4.1.69), encoded by FUT1. PMID 2118655.
- fucfucgalacglcgalacglcgal14acglcgalgluside heparan sulfate + 2 UDP-galactose => galgalfucfucgalacglcgalacglcgal14acglcgalgluside heparan sulfate + 2 H+ + 2 UDP in the Golgi apparatus. MAR08302 (EC 2.4.1.40), encoded by ABO.
- GDP-L-fucose + nLc6Cer => GDP + H+ + V3Fuc-nLc6Cer in the Golgi apparatus. MAR08332 (EC 2.4.1.-), encoded by FUT9.
- GDP-L-fucose + V3Fuc-nLc6Cer => fucfuc132galacglcgal14acglcgalgluside heparan sulfate + GDP + H+ in the Golgi apparatus. MAR08333 (EC 2.4.1.-), encoded by FUT9.
- GDP-L-fucose + nLc6Cer => GDP + H+ + III3Fuc-nLc6Cer in the Golgi apparatus. MAR08334 (EC 2.4.1.-), encoded by FUT9.
- CMP-N-acetylneuraminate + nLc6Cer => CMP + H+ + VI3NeuAc-nLc6Cer in the Golgi apparatus. MAR08337 (EC 2.4.99.10), encoded by ST3GAL6.
- GDP-L-fucose + lactoneotetraosylceramide => GDP + H+ + type II H glycolipid in the Golgi apparatus. MAR08280 (EC 2.4.1.69), encoded by FUT1 or FUT2.
- type II H glycolipid + UDP-galactose => galfuc12gal14acglcgalgluside heparan sulfate + H+ + UDP in the Golgi apparatus. MAR08281 (EC 2.4.1.40), encoded by ABO.
- type II H glycolipid + UDP-N-acetyl-D-galactosamine => acgalfuc12gal14acglcgalgluside heparan sulfate + H+ + UDP in the Golgi apparatus. MAR08284 (EC 2.4.1.40), encoded by ABO.
- acgalfuc12gal14acglcgalgluside heparan sulfate + UDP-galactose => galacgalfuc12gal14acglcgalgluside heparan sulfate + H+ + UDP in the Golgi apparatus. MAR08285 (EC 2.4.1.-), encoded by B3GNT3.
- galacgalfuc12gal14acglcgalgluside heparan sulfate + GDP-L-fucose => GDP + H+ + type III H glycolipid in the Golgi apparatus. MAR08286 (EC 2.4.1.69), encoded by FUT1 or FUT2.
- type III H glycolipid + UDP-N-acetyl-D-galactosamine => H+ + type III A glycolipid + UDP in the Golgi apparatus. MAR08288 (EC 2.4.1.40), encoded by ABO.
- GDP-L-fucose + type II H glycolipid => GDP + glycolipid + H+ in the Golgi apparatus. MAR08287 (EC 2.4.1.-), encoded by FUT9.
- GDP-L-fucose + type II H glycolipid => GDP + H+ + Ley Glycolipid in the Golgi apparatus. Alpha- (1, 3)-Fucosyltransferase (EC 2.4.1.152), encoded by FUT9. PMID 10386598.
- GDP-L-fucose + lactoneotetraosylceramide => GDP + H+ + lacto-N-fucopentaosyl-III-ceramide in the Golgi apparatus. MAR08322 (EC 2.4.1.-), encoded by FUT9.
- CMP-N-acetylneuraminate + lactoneotetraosylceramide => CMP + H+ + sialyl-3-paragloboside in the Golgi apparatus. MAR08325 (EC 2.4.99.10), encoded by ST3GAL6.
- GDP-L-fucose + sialyl-3-paragloboside => GDP + H+ + IV3NeuAc,III3Fuc-nLc4Cer in the Golgi apparatus. MAR08326 (EC 2.4.1.-), encoded by FUT9.
- CMP-N-acetylneuraminate + sialyl-3-paragloboside => 3,8-LD1 + CMP + H+ in the Golgi apparatus. MAR08327 (EC 2.4.99.-), encoded by ST8SIA5.

Genes: FUT1, FUT2, ABO, FUT5, FUT6, FUT3, B3GNT5, B3GALT5, B3GNT3, B3GNT2, FUT9, GCNT2, ST3GAL4, ST3GAL3, ST3GAL6, ST8SIA5